One subsystem of iGD1575 (diCenzo-GC/Tn-Core), a genome-scale metabolic model of an organism or community that the file does not name: 4 reactions and 4 genes.
The model file names no subsystems; reactions are grouped by the subsystem or pathway that their identifiers have in BiGG, VMH, KEGG or MetaCyc, so a group may be only a fragment of its pathway.

reaction | equation | compartment | EC | gene rule | PMID
6-Carboxyhexanoyl-CoA:L-alanine C-carboxyhexanoyltransferase | H+ + L-Alanine + Pimeloyl-CoA => CoA + CO2 + 8-Amino-7-oxononanoate | cytosol | 2.3.1.47 | smc02272 | -
S-Adenosyl-L-methionine:8-amino-7-oxononanoate aminotransferase | S-Adenosyl-L-methionine + 8-Amino-7-oxononanoate <=> S-Adenosyl-4-methylthio-2-oxobutanoate + 7-8-Diaminononanoate | cytosol | 2.6.1.62 | smb20379 or sma1855 | -
Biotin:CoA ligase (AMP-forming) | PPi + Biotinyl-5-AMP <=> H+ + ATP + BIOT | cytosol | 6.2.1.11, 6.3.4.10, 6.3.4.11 | smc01928 | -
Biotinyl-5'-AMP:apo-[carboxylase] ligase (AMP-forming) | Biotinyl-5-AMP => AMP + Holo-[carboxylase] | cytosol | 6.3.4.10, 6.3.4.11, 6.3.4.15 | smc01928 | -

Subsystem: Biotin metabolism